Biosynthesis of secondary metabolites in an organism or community that the file does not name (part 2 of 2)
Subsystem of model_synecho (BioSystemsUM/biomeneco), a genome-scale metabolic model of an organism or community that the file does not name. It holds 268 reactions and 217 genes.

reaction | equation | compartment | EC | gene rule | PMID
2 Geranylgeranyl diphosphate => Diphosphate + Prephytoene diphosphate | 2 Geranylgeranyl diphosphate -> Diphosphate + Prephytoene diphosphate | cytoplasmic | 2.5.1.148, 2.5.1.32 | WP_010872477.1 | -
Prephytoene diphosphate <=> Diphosphate + 15-cis-Phytoene | Prephytoene diphosphate <-> Diphosphate + 15-cis-Phytoene | cytoplasmic | 2.5.1.32 | WP_010872477.1 | -
Prephytoene diphosphate <=> all-trans-Phytoene + Diphosphate | Prephytoene diphosphate <-> Diphosphate + all-trans-Phytoene | cytoplasmic | 2.5.1.32 | WP_010872477.1 | -
2-Polyprenylphenol + CO2 => 4-Hydroxy-3-polyprenylbenzoate | CO2 + 2-Polyprenylphenol -> 4-Hydroxy-3-polyprenylbenzoate | cytoplasmic | 4.1.1.98 | WP_010871507.1 | -
Paspalic acid <=> Lysergic acid | Paspalic acid <-> Lysergic acid | cytoplasmic | - | - | -
L-Homocysteine + 5-Methyltetrahydrofolate => L-Methionine + Tetrahydrofolate | L-Homocysteine + 5-Methyltetrahydrofolate -> L-Methionine + Tetrahydrofolate | cytoplasmic | 2.1.1.13 | WP_010873665.1 | -
ATP + H2O + L-Methionine => Orthophosphate + Diphosphate + S-Adenosyl-L-methionine | L-Methionine + ATP + H2O -> Diphosphate + S-Adenosyl-L-methionine + Orthophosphate | cytoplasmic | 2.5.1.6 | WP_010871517.1 | -
S-Adenosyl-L-methionine + 6-Geranylgeranyl-2-methylbenzene-1,4-diol => S-Adenosyl-L-homocysteine + 6-Geranylgeranyl-2,3-dimethylbenzene-1,4-diol | S-Adenosyl-L-methionine + 6-Geranylgeranyl-2-methylbenzene-1,4-diol -> 6-Geranylgeranyl-2,3-dimethylbenzene-1,4-diol + S-Adenosyl-L-homocysteine + H+ | cytoplasmic | 2.1.1.295 | WP_014407146.1 | -
S-Adenosyl-L-methionine + delta-Tocotrienol => S-Adenosyl-L-homocysteine + beta-Tocotrienol | S-Adenosyl-L-methionine + delta-Tocotrienol -> beta-Tocotrienol + S-Adenosyl-L-homocysteine + H+ | cytoplasmic | 2.1.1.95 | WP_010873108.1 | -
2 S-Adenosyl-L-methionine + Uroporphyrinogen III => 2 S-Adenosyl-L-homocysteine + Precorrin 2 | 2 S-Adenosyl-L-methionine + Uroporphyrinogen III -> 2 S-Adenosyl-L-homocysteine + Precorrin 2 + H+ | cytoplasmic | 2.1.1.107 | WP_010873292.1 or WP_010873621.1 | -
S-Adenosyl-L-methionine + Magnesium protoporphyrin => S-Adenosyl-L-homocysteine + Magnesium protoporphyrin monomethyl ester | Magnesium protoporphyrin + S-Adenosyl-L-methionine + H+ -> Magnesium protoporphyrin monomethyl ester + S-Adenosyl-L-homocysteine | cytoplasmic | 2.1.1.11 | WP_010874036.1 | -
Magnesium protoporphyrin monomethyl ester + S-Adenosyl-L-methionine + H2O => 13(1)-Hydroxy-magnesium-protoporphyrin IX 13-monomethyl ester + 5'-Deoxyadenosine + L-Methionine | Magnesium protoporphyrin monomethyl ester + S-Adenosyl-L-methionine + H2O -> 5'-Deoxyadenosine + L-Methionine + 13(1)-Hydroxy-magnesium-protoporphyrin IX 13-monomethyl ester + H+ | cytoplasmic | 1.21.98.3 | WP_010873684.1 | -
13(1)-Hydroxy-magnesium-protoporphyrin IX 13-monomethyl ester + NADPH + H+ + Oxygen => 13(1)-Oxo-magnesium-protoporphyrin IX 13-monomethyl ester + NADP+ + 2 H2O | NADPH + Oxygen + 13(1)-Hydroxy-magnesium-protoporphyrin IX 13-monomethyl ester + H+ -> NADP+ + 13(1)-Oxo-magnesium-protoporphyrin IX 13-monomethyl ester + 2 H2O | cytoplasmic | 1.14.13.81 | WP_010871211.1 or WP_010872843.1 | -
13(1)-Oxo-magnesium-protoporphyrin IX 13-monomethyl ester + NADPH + H+ + Oxygen => Divinylprotochlorophyllide + NADP+ + 2 H2O | NADPH + Oxygen + 13(1)-Oxo-magnesium-protoporphyrin IX 13-monomethyl ester + H+ -> NADP+ + Divinylprotochlorophyllide + 2 H2O | cytoplasmic | 1.14.13.81 | WP_010871211.1 or WP_010872843.1 | -
13(1)-Oxo-magnesium-protoporphyrin IX 13-monomethyl ester + S-Adenosyl-L-methionine => Divinylprotochlorophyllide + 5'-Deoxyadenosine + L-Methionine | S-Adenosyl-L-methionine + 13(1)-Oxo-magnesium-protoporphyrin IX 13-monomethyl ester -> 5'-Deoxyadenosine + L-Methionine + Divinylprotochlorophyllide + H+ | cytoplasmic | 1.21.98.3 | WP_010873684.1 | -
13(1)-Hydroxy-magnesium-protoporphyrin IX 13-monomethyl ester + S-Adenosyl-L-methionine => 13(1)-Oxo-magnesium-protoporphyrin IX 13-monomethyl ester + 5'-Deoxyadenosine + L-Methionine | 13(1)-Hydroxy-magnesium-protoporphyrin IX 13-monomethyl ester + S-Adenosyl-L-methionine -> 5'-Deoxyadenosine + L-Methionine + 13(1)-Oxo-magnesium-protoporphyrin IX 13-monomethyl ester + H+ | cytoplasmic | 1.21.98.3 | WP_010873684.1 | -
Magnesium protoporphyrin monomethyl ester + NADPH + H+ + Oxygen => 13(1)-Hydroxy-magnesium-protoporphyrin IX 13-monomethyl ester + NADP+ + H2O | NADPH + Oxygen + Magnesium protoporphyrin monomethyl ester + H+ -> NADP+ + 13(1)-Hydroxy-magnesium-protoporphyrin IX 13-monomethyl ester + H2O | cytoplasmic | 1.14.13.81 | WP_010872843.1 or WP_010871211.1 | -
delta-Tocopherol + S-Adenosyl-L-methionine => beta-Tocopherol + S-Adenosyl-L-homocysteine | delta-Tocopherol + S-Adenosyl-L-methionine -> beta-Tocopherol + S-Adenosyl-L-homocysteine + H+ | cytoplasmic | 2.1.1.95 | WP_010873108.1 | -
dTDP-3-amino-3,4,6-trideoxy-D-glucose + 2 S-Adenosyl-L-methionine => dTDP-D-desosamine + 2 S-Adenosyl-L-homocysteine | 2 S-Adenosyl-L-methionine + dTDP-3-amino-3,4,6-trideoxy-D-glucose -> dTDP-D-desosamine + 2 S-Adenosyl-L-homocysteine + H+ | cytoplasmic | 2.1.1.234 | WP_223211329.1 | -
S-Adenosyl-L-methionine + gamma-Tocotrienol => S-Adenosyl-L-homocysteine + alpha-Tocotrienol | S-Adenosyl-L-methionine + gamma-Tocotrienol -> S-Adenosyl-L-homocysteine + alpha-Tocotrienol + H+ | cytoplasmic | 2.1.1.95 | WP_010873108.1 | -
S-Adenosyl-L-methionine + 3-Demethylubiquinol => S-Adenosyl-L-homocysteine + Ubiquinol | S-Adenosyl-L-methionine + 3-Demethylubiquinol -> Ubiquinol + S-Adenosyl-L-homocysteine + H+ | cytoplasmic | 2.1.1.64 | WP_010871553.1 | -
2-Polyprenyl-6-hydroxyphenol + S-Adenosyl-L-methionine => 2-Polyprenyl-6-methoxyphenol + S-Adenosyl-L-homocysteine | S-Adenosyl-L-methionine + 2-Polyprenyl-6-hydroxyphenol -> 2-Polyprenyl-6-methoxyphenol + S-Adenosyl-L-homocysteine | cytoplasmic | 2.1.1.222 | WP_010871553.1 | -
S-Adenosyl-L-methionine + 2-Methyl-6-solanyl-1,4-benzoquinol => S-Adenosyl-L-homocysteine + Plastoquinol-9 | S-Adenosyl-L-methionine + 2-Methyl-6-solanyl-1,4-benzoquinol -> Plastoquinol-9 + S-Adenosyl-L-homocysteine + H+ | cytoplasmic | 2.1.1.295 | WP_014407146.1 | -
S-Adenosyl-L-methionine + gamma-Tocopherol => S-Adenosyl-L-homocysteine + alpha-Tocopherol | S-Adenosyl-L-methionine + gamma-Tocopherol -> alpha-Tocopherol + S-Adenosyl-L-homocysteine + H+ | cytoplasmic | 2.1.1.95 | WP_010873108.1 | -
Demethylphylloquinol + S-Adenosyl-L-methionine => Phylloquinol + S-Adenosyl-L-homocysteine | Demethylphylloquinol + S-Adenosyl-L-methionine -> Phylloquinol + S-Adenosyl-L-homocysteine + H+ | cytoplasmic | 2.1.1.329 | WP_010871463.1 | -
Coproporphyrinogen III + 2 S-Adenosyl-L-methionine => Protoporphyrinogen IX + 2 CO2 + 2 L-Methionine + 2 5'-Deoxyadenosine | Coproporphyrinogen III + 2 S-Adenosyl-L-methionine -> 2 L-Methionine + 2 5'-Deoxyadenosine + 2 CO2 + Protoporphyrinogen IX | cytoplasmic | 1.3.98.3 | WP_010872841.1 | -
Zeaxanthin + 2 UDP-glucose <=> Zeaxanthin diglucoside + 2 UDP | Zeaxanthin + 2 UDP-glucose <-> 2 UDP + Zeaxanthin diglucoside + H+ | cytoplasmic | 2.4.1.276 | WP_010871280.1 | -
3-Hexenal + NADH + H+ <=> 3-Hexenol + NAD+ | 3-Hexenal + NADH + H+ <-> 3-Hexenol + NAD+ | cytoplasmic | 1.1.1.1 | WP_010871793.1 | -
4,5-seco-Dopa => Betalamic acid + H2O | 4,5-seco-Dopa -> Betalamic acid + H2O | cytoplasmic | - | - | -
Dopamine + Betalamic acid <=> Miraxanthin-V + H2O | Betalamic acid + Dopamine <-> Miraxanthin-V + H2O + H+ | cytoplasmic | - | - | -
L-Tyrosine + Betalamic acid <=> Portulacaxanthin II + H2O | Betalamic acid + L-Tyrosine <-> Portulacaxanthin II + H2O | cytoplasmic | - | - | -
Chlorophyllide b + Phytyl diphosphate => Chlorophyll b + Diphosphate | Chlorophyllide b + Phytyl diphosphate + H+ -> Diphosphate + Chlorophyll b | cytoplasmic | 2.5.1.62 | WP_010873507.1 | -
Dopaxanthin quinone => Betanidin | Dopaxanthin quinone -> Betanidin | cytoplasmic | - | - | -
ATP + L-Aspartate + 1-(5-Phospho-D-ribosyl)-5-amino-4-imidazolecarboxylate => Orthophosphate + ADP + 1-(5'-Phosphoribosyl)-5-amino-4-(N-succinocarboxamide)-imidazole | L-Aspartate + ATP + 1-(5-Phospho-D-ribosyl)-5-amino-4-imidazolecarboxylate -> ADP + 1-(5'-Phosphoribosyl)-5-amino-4-(N-succinocarboxamide)-imidazole + Orthophosphate + H+ | cytoplasmic | 6.3.2.6 | WP_010872141.1 or WP_010872141.1 | -
L-Homoserine + NADP+ <=> L-Aspartate 4-semialdehyde + NADPH + H+ | L-Homoserine + NADP+ <-> NADPH + L-Aspartate 4-semialdehyde + H+ | cytoplasmic | 1.1.1.3 | WP_010873552.1 | -
L-Aspartate 4-semialdehyde + Orthophosphate + NADP+ <=> 4-Phospho-L-aspartate + NADPH + H+ | NADP+ + L-Aspartate 4-semialdehyde + Orthophosphate <-> NADPH + H+ + 4-Phospho-L-aspartate | cytoplasmic | 1.2.1.11 | WP_010874092.1 | -
L-Homoserine + NAD+ <=> L-Aspartate 4-semialdehyde + NADH + H+ | L-Homoserine + NAD+ <-> L-Aspartate 4-semialdehyde + NADH + H+ | cytoplasmic | 1.1.1.3 | WP_010873552.1 | -
L-2-Aminoadipate 6-semialdehyde => (S)-2,3,4,5-Tetrahydropyridine-2-carboxylate + H2O | L-2-Aminoadipate 6-semialdehyde -> H2O + H+ + (S)-2,3,4,5-Tetrahydropyridine-2-carboxylate | cytoplasmic | 1.2.1.31, 1.4.1.18 | - | -
Acetyl-CoA + 3-Methyl-2-oxobutanoic acid + H2O => alpha-Isopropylmalate + CoA | alpha-Isopropylmalate + CoA + H+ -> H2O + 3-Methyl-2-oxobutanoic acid + Acetyl-CoA | cytoplasmic | 2.3.3.13 | WP_010873307.1 | -
(S)-Malate <=> Fumarate + H2O | (S)-Malate <-> Fumarate + H2O | cytoplasmic | 4.2.1.2 | WP_010873427.1 | -
N-(L-Arginino)succinate <=> Fumarate + L-Arginine | N-(L-Arginino)succinate <-> Fumarate + L-Arginine | cytoplasmic | 4.3.2.1 | WP_010871913.1 | -
Squalene + H2O => Diplopterol | Squalene + H2O -> Diplopterol | cytoplasmic | 4.2.1.129 | WP_010872605.1 | -
Heme + H2O + trans,trans-Farnesyl diphosphate => Heme O + Diphosphate | Heme + trans,trans-Farnesyl diphosphate + H2O -> Diphosphate + Heme O | cytoplasmic | 2.5.1.141 | WP_010872804.1 | -
Isocitrate + NADP+ <=> Oxalosuccinate + NADPH + H+ | NADP+ + Isocitrate <-> Oxalosuccinate + NADPH + H+ | cytoplasmic | 1.1.1.42 | WP_010871465.1 | -
Oxalosuccinate => 2-Oxoglutarate + CO2 | Oxalosuccinate + H+ -> CO2 + 2-Oxoglutarate | cytoplasmic | 1.1.1.42 | WP_010871465.1 | -
Xanthosine 5'-phosphate + H2O => Xanthosine + Orthophosphate | H2O + Xanthosine 5'-phosphate -> Xanthosine + Orthophosphate | cytoplasmic | 3.1.3.5 | WP_010874308.1 or WP_010872110.1 | -
Carbamoyl phosphate + L-Ornithine => Orthophosphate + L-Citrulline | L-Ornithine + Carbamoyl phosphate -> L-Citrulline + Orthophosphate + H+ | cytoplasmic | 2.1.3.3 | WP_010874071.1 | -
ATP + L-Citrulline + L-Aspartate => AMP + Diphosphate + N-(L-Arginino)succinate | L-Aspartate + L-Citrulline + ATP -> Diphosphate + N-(L-Arginino)succinate + AMP + H+ | cytoplasmic | 6.3.4.5 | WP_010874321.1 | -
1-(5-Phospho-D-ribosyl)-ATP + Diphosphate => ATP + 5-Phospho-alpha-D-ribose 1-diphosphate | 1-(5-Phospho-D-ribosyl)-ATP + Diphosphate -> ATP + 5-Phospho-alpha-D-ribose 1-diphosphate | cytoplasmic | 2.4.2.17 | WP_010874078.1 | -
2 Hydrogen peroxide => Oxygen + 2 H2O | 2 Hydrogen peroxide -> Oxygen + 2 H2O | cytoplasmic | 1.11.1.21, 1.11.1.6 | WP_020861737.1 | -
(10aS)-10,10a-Dihydrophenazine-1-carboxylate <=> 5,10-Dihydrophenazine-1-carboxylate | (10aS)-10,10a-Dihydrophenazine-1-carboxylate <-> 5,10-Dihydrophenazine-1-carboxylate | cytoplasmic | - | - | -
5,10-Dihydrophenazine-1-carboxylate + Oxygen => Phenazine-1-carboxylate + Hydrogen peroxide | 5,10-Dihydrophenazine-1-carboxylate + Oxygen -> Hydrogen peroxide + Phenazine-1-carboxylate | cytoplasmic | - | - | -
1-(5-Phospho-D-ribosyl)-5-amino-4-imidazolecarboxylate => 5-Carboxyamino-1-(5-phospho-D-ribosyl)imidazole | 1-(5-Phospho-D-ribosyl)-5-amino-4-imidazolecarboxylate -> 5-Carboxyamino-1-(5-phospho-D-ribosyl)imidazole | cytoplasmic | 5.4.99.18 | WP_010874072.1 | -
4 H+ + Uroporphyrinogen III => 4 CO2 + Coproporphyrinogen III | Uroporphyrinogen III + 4 H+ -> Coproporphyrinogen III + 4 CO2 | cytoplasmic | 4.1.1.37 | WP_010874048.1 | -
Oxygen + 2 H+ + Coproporphyrinogen III => 2 H2O + 2 CO2 + Protoporphyrinogen IX | Oxygen + Coproporphyrinogen III + 2 H+ -> 2 CO2 + 2 H2O + Protoporphyrinogen IX | cytoplasmic | 1.3.3.3 | WP_010871493.1 | -
Sucrose 6'-phosphate + H2O => Sucrose + Orthophosphate | Sucrose 6'-phosphate + H2O -> Orthophosphate + Sucrose | cytoplasmic | 3.1.3.24 | WP_010873040.1 | -
UDP-glucose + D-Fructose <=> UDP + Sucrose | D-Fructose + UDP-glucose <-> UDP + H+ + Sucrose | cytoplasmic | 2.4.1.13 | WP_010874006.1 | -
7-O-Acetylsalutaridinol => Thebaine + Acetate | 7-O-Acetylsalutaridinol -> Thebaine + Acetate + H+ | cytoplasmic | 4.2.99.24 | - | -
Chlorophyllide + Phytyl diphosphate => Chlorophyll a + Diphosphate | Chlorophyllide + Phytyl diphosphate + H+ -> Chlorophyll a + Diphosphate | cytoplasmic | 2.5.1.62 | WP_010873507.1 | -
2-Dehydro-3-deoxy-D-arabino-heptonate 7-phosphate => 3-Dehydroquinate + Orthophosphate | 2-Dehydro-3-deoxy-D-arabino-heptonate 7-phosphate -> 3-Dehydroquinate + Orthophosphate | cytoplasmic | 4.2.3.4 | WP_010872693.1 | -
3-Dehydroquinate <=> 3-Dehydroshikimate + H2O | 3-Dehydroquinate <-> 3-Dehydroshikimate + H2O | cytoplasmic | 4.2.1.10 | WP_010872028.1 | -
3-Dehydroshikimate + NADPH + H+ => NADP+ + Shikimate | 3-Dehydroshikimate + NADPH + H+ -> Shikimate + NADP+ | cytoplasmic | 1.1.1.282, 1.1.1.25 | WP_010874181.1 | -
ATP + Shikimate => ADP + Shikimate 3-phosphate | Shikimate + ATP -> ADP + Shikimate 3-phosphate + H+ | cytoplasmic | 2.7.1.71 | WP_010871441.1 | -
LL-2,6-Diaminoheptanedioate <=> meso-2,6-Diaminoheptanedioate | LL-2,6-Diaminoheptanedioate <-> meso-2,6-Diaminoheptanedioate | cytoplasmic | 5.1.1.7 | WP_010874266.1 | -
ATP + Protoporphyrin + Magnesium cation + H2O => ADP + Orthophosphate + Magnesium protoporphyrin + 2 H+ | Protoporphyrin + ATP + Magnesium cation + H2O -> Magnesium protoporphyrin + ADP + Orthophosphate + 2 H+ | cytoplasmic | 6.6.1.1 | WP_010871795.1 or WP_010871417.1 or WP_010871668.1 | -
(7R)-7-(4-Carboxybutanamido)cephalosporanate + H2O <=> 7-Aminocephalosporanic acid + Glutarate | (7R)-7-(4-Carboxybutanamido)cephalosporanate + H2O <-> 7-Aminocephalosporanic acid + Glutarate | cytoplasmic | 3.5.1.93 | WP_010873326.1 | -
(1R,6R)-1,4,5,5a,6,9-Hexahydrophenazine-1,6-dicarboxylate + Oxygen => (1R,10aS)-1,4,10,10a-Tetrahydrophenazine-1-carboxylate + Hydrogen peroxide + CO2 | Oxygen + (1R,6R)-1,4,5,5a,6,9-Hexahydrophenazine-1,6-dicarboxylate -> Hydrogen peroxide + CO2 + (1R,10aS)-1,4,10,10a-Tetrahydrophenazine-1-carboxylate | cytoplasmic | - | - | -
(1R,10aS)-1,4,10,10a-Tetrahydrophenazine-1-carboxylate <=> (1R)-1,4,5,10-Tetrahydrophenazine-1-carboxylate | (1R,10aS)-1,4,10,10a-Tetrahydrophenazine-1-carboxylate <-> (1R)-1,4,5,10-Tetrahydrophenazine-1-carboxylate | cytoplasmic | - | - | -
(1R)-1,4,5,10-Tetrahydrophenazine-1-carboxylate + Oxygen => 5,10-Dihydrophenazine + Hydrogen peroxide + CO2 | (1R)-1,4,5,10-Tetrahydrophenazine-1-carboxylate + Oxygen -> 5,10-Dihydrophenazine + Hydrogen peroxide + CO2 | cytoplasmic | - | - | -
5,10-Dihydrophenazine + Oxygen <=> Phenazine + Hydrogen peroxide | Oxygen + 5,10-Dihydrophenazine <-> Hydrogen peroxide + Phenazine | cytoplasmic | - | - | -
Long-chain aldehyde => Alkane + CO | Long-chain aldehyde -> CO + Alkane | cytoplasmic | 4.1.99.5 | WP_010873444.1 | -
Dihydrochanoclavine-I aldehyde + H+ <=> 6,8-Dimethyl-6,7-didehydroergoline + H2O | H+ + Dihydrochanoclavine-I aldehyde <-> 6,8-Dimethyl-6,7-didehydroergoline + H2O | cytoplasmic | 1.3.1.100 | - | -
Isopentenyl diphosphate <=> Dimethylallyl diphosphate | Isopentenyl diphosphate <-> Dimethylallyl diphosphate + H+ | cytoplasmic | 5.3.3.2 | WP_010873001.1 | -
D-Mannose 6-phosphate <=> D-Mannose 1-phosphate | D-Mannose 6-phosphate <-> D-Mannose 1-phosphate | cytoplasmic | 5.4.2.8 | WP_010874179.1 | -
L-Dihydroanticapsin + NAD+ <=> L-Anticapsin + NADH + H+ | L-Dihydroanticapsin + NAD+ <-> L-Anticapsin + NADH + H+ | cytoplasmic | 1.1.1.385 | WP_010872685.1 | -
3 Oxygen + Heme + 3 H+ + 3 [Reduced NADPH---hemoprotein reductase] => 3 H2O + CO + Fe2+ + Biliverdin + 3 [Oxidized NADPH---hemoprotein reductase] | 3 Oxygen + Heme + 3 H+ + 3 [Reduced NADPH---hemoprotein reductase] -> CO + 3 [Oxidized NADPH---hemoprotein reductase] + Fe2+ + Biliverdin + 3 H2O | cytoplasmic | 1.14.14.18 | WP_010872842.1 or WP_010871494.1 | -
Biliverdin + 4 Reduced ferredoxin => (3Z)-Phycocyanobilin + 4 Oxidized ferredoxin | 4 Reduced ferredoxin + Biliverdin + H+ -> (3Z)-Phycocyanobilin + 4 Oxidized ferredoxin | cytoplasmic | 1.3.7.5 | WP_010873881.1 | -
Chlorophyllide + Oxidized ferredoxin + 2 ADP + 2 Orthophosphate => Protochlorophyllide + Reduced ferredoxin + 2 ATP + 2 H2O | 2 ADP + Chlorophyllide + Oxidized ferredoxin + 2 Orthophosphate -> Reduced ferredoxin + Protochlorophyllide + 2 ATP + 2 H2O + H+ | cytoplasmic | 1.3.7.7 | WP_010873342.1 or WP_010874227.1 or WP_041426077.1 | -
Dimethylallyl diphosphate + 2 Oxidized ferredoxin + H2O => 1-Hydroxy-2-methyl-2-butenyl 4-diphosphate + 2 Reduced ferredoxin + 2 H+ | 1-Hydroxy-2-methyl-2-butenyl 4-diphosphate + 2 Reduced ferredoxin + 2 H+ -> Dimethylallyl diphosphate + 2 Oxidized ferredoxin + H2O | cytoplasmic | 1.17.7.4 | WP_010873388.1 | -
Isopentenyl diphosphate + 2 Oxidized ferredoxin + H2O => 1-Hydroxy-2-methyl-2-butenyl 4-diphosphate + 2 Reduced ferredoxin + 2 H+ | Isopentenyl diphosphate + 2 Oxidized ferredoxin + H2O -> 1-Hydroxy-2-methyl-2-butenyl 4-diphosphate + 2 Reduced ferredoxin + 2 H+ | cytoplasmic | 1.1.1.100, 2.3.1.86, 2.3.1.85 | WP_010872244.1 or WP_010872512.1 or WP_011153625.1 or WP_010873330.1 or WP_173327395.1 | -
2-C-Methyl-D-erythritol 2,4-cyclodiphosphate + 2 Reduced ferredoxin => 1-Hydroxy-2-methyl-2-butenyl 4-diphosphate + H2O + 2 Oxidized ferredoxin | 2-C-Methyl-D-erythritol 2,4-cyclodiphosphate + 2 Reduced ferredoxin + H+ -> 1-Hydroxy-2-methyl-2-butenyl 4-diphosphate + 2 Oxidized ferredoxin + H2O | cytoplasmic | 1.17.7.1 | WP_010872347.1 | -
7(1)-Hydroxychlorophyll a + 2 Reduced ferredoxin + 2 H+ => Chlorophyll a + 2 Oxidized ferredoxin + H2O | 7(1)-Hydroxychlorophyll a + 2 Reduced ferredoxin + 2 H+ -> Chlorophyll a + 2 Oxidized ferredoxin + H2O | cytoplasmic | 1.17.7.2 | WP_010873198.1 | -
5-(5-Phospho-D-ribosylaminoformimino)-1-(5-phosphoribosyl)-imidazole-4-carboxamide <=> N-(5'-Phospho-D-1'-ribulosylformimino)-5-amino-1-(5''-phospho-D-ribosyl)-4-imidazolecarboxamide | 5-(5-Phospho-D-ribosylaminoformimino)-1-(5-phosphoribosyl)-imidazole-4-carboxamide <-> N-(5'-Phospho-D-1'-ribulosylformimino)-5-amino-1-(5''-phospho-D-ribosyl)-4-imidazolecarboxamide | cytoplasmic | 5.3.1.16 | WP_010874150.1 | -
(4R)-7-Hydroxy-4-isopropenyl-7-methyl-2-oxo-oxepanone => (3R)-3-Isopropenyl-6-oxoheptanoate | (4R)-7-Hydroxy-4-isopropenyl-7-methyl-2-oxo-oxepanone -> (3R)-3-Isopropenyl-6-oxoheptanoate | cytoplasmic | 1.14.13.105 | - | -
alpha-Isopropylmalate <=> 2-Isopropylmaleate + H2O | alpha-Isopropylmalate <-> H2O + 2-Isopropylmaleate | cytoplasmic | 4.2.1.33 | WP_010874219.1 or WP_010872920.1 | -
(2R,3S)-3-Isopropylmalate <=> 2-Isopropylmaleate + H2O | (2R,3S)-3-Isopropylmalate <-> H2O + 2-Isopropylmaleate | cytoplasmic | 4.2.1.33 | WP_010874219.1 or WP_010872920.1 | -
7,9,7',9'-tetracis-Lycopene <=> Lycopene | 7,9,7',9'-tetracis-Lycopene <-> Lycopene | cytoplasmic | 5.2.1.13 | WP_010874022.1 | -
16-Epivellosimine => Vellosimine | 16-Epivellosimine -> Vellosimine | cytoplasmic | - | - | -
Fumiquinazoline C <=> Fumiquinazoline D | Fumiquinazoline C <-> Fumiquinazoline D | cytoplasmic | - | - | -
Chanoclavine-I aldehyde + H+ <=> 6,8-Dimethyl-6,7,8,9-tetradehydroergoline + H2O | Chanoclavine-I aldehyde + H+ <-> 6,8-Dimethyl-6,7,8,9-tetradehydroergoline + H2O | cytoplasmic | - | - | -
ATP + AMP <=> 2 ADP | AMP + ATP <-> 2 ADP | cytoplasmic | 2.7.4.3 | WP_010871271.1 or WP_197525960.1 | -
Starch + Orthophosphate => Amylose + D-Glucose 1-phosphate | Orthophosphate + Starch -> Amylose + D-Glucose 1-phosphate | cytoplasmic | 2.4.1.1 | WP_020861619.1 or WP_010872181.1 | -
ATP + L-Homoserine => ADP + O-Phospho-L-homoserine | L-Homoserine + ATP -> ADP + O-Phospho-L-homoserine + H+ | cytoplasmic | 2.7.1.39 | WP_010872321.1 or WP_010872002.1 | -
O-Phospho-L-homoserine + H2O => L-Threonine + Orthophosphate | H2O + O-Phospho-L-homoserine -> L-Threonine + Orthophosphate | cytoplasmic | 4.2.3.1 | WP_010872904.1 or WP_010872388.1 | -
L-Threonine => 2-Oxobutanoate + Ammonia | L-Threonine -> 2-Oxobutanoate + Ammonia | cytoplasmic | 4.3.1.19 | WP_010872036.1 | -
6-Hydroxyprotopine => Dihydrosanguinarine + 2 H2O | 6-Hydroxyprotopine -> Dihydrosanguinarine + 2 H2O | cytoplasmic | - | - | -
(1R,6R)-6-Hydroxy-2-succinylcyclohexa-2,4-diene-1-carboxylate => 2-Succinylbenzoate + H2O | (1R,6R)-6-Hydroxy-2-succinylcyclohexa-2,4-diene-1-carboxylate -> 2-Succinylbenzoate + H2O | cytoplasmic | 4.2.1.113 | WP_010873475.1 | -
Divinyl chlorophyllide a + NADP+ => Divinylprotochlorophyllide + NADPH + H+ | NADP+ + Divinyl chlorophyllide a -> NADPH + Divinylprotochlorophyllide + H+ | cytoplasmic | 1.3.1.33 | WP_010873808.1 | -
2-Oxoadipate + CoA + NAD+ <=> Glutaryl-CoA + CO2 + NADH + H+ | CoA + 2-Oxoadipate + NAD+ <-> Glutaryl-CoA + CO2 + NADH + H+ | cytoplasmic | 1.2.4.2, 2.3.1.61, 1.8.1.4 | WP_020861380.1 | -
(R)-2,3-Dihydroxy-3-methylpentanoate => (S)-3-Methyl-2-oxopentanoic acid + H2O | (R)-2,3-Dihydroxy-3-methylpentanoate -> (S)-3-Methyl-2-oxopentanoic acid + H2O | cytoplasmic | 4.2.1.9 | WP_010874288.1 | -
all-trans-Nonaprenyl diphosphate + 4-Hydroxybenzoate => Diphosphate + 3-Nonaprenyl-4-hydroxybenzoate | all-trans-Nonaprenyl diphosphate + 4-Hydroxybenzoate -> Diphosphate + 3-Nonaprenyl-4-hydroxybenzoate | cytoplasmic | 2.5.1.39 | WP_010874074.1 | -
Papaveroxine <=> Narcotine hemiacetal | Papaveroxine <-> Narcotine hemiacetal | cytoplasmic | - | - | -
Sinapyl alcohol => Syringyl lignin | Sinapyl alcohol -> Syringyl lignin + H+ | cytoplasmic | 1.11.1.21, 1.11.1.7 | WP_020861737.1 | -
ATP + Succinate + CoA <=> ADP + Orthophosphate + Succinyl-CoA | Succinate + CoA + ATP <-> Succinyl-CoA + ADP + Orthophosphate | cytoplasmic | 6.2.1.5 | WP_010871573.1 or WP_010873000.1 | -
9,15,9'-tricis-zeta-Carotene <=> 9,9'-dicis-zeta-Carotene | 9,15,9'-tricis-zeta-Carotene <-> 9,9'-dicis-zeta-Carotene | cytoplasmic | 5.2.1.12 | WP_048908407.1 | -
Penicillin + H2O => Penicilloic acid | H2O + Penicillin -> Penicilloic acid | cytoplasmic | 3.5.2.6 | WP_010873916.1 | -
trans,trans-Farnesyl diphosphate + Isopentenyl diphosphate => Diphosphate + Geranylgeranyl diphosphate | Isopentenyl diphosphate + trans,trans-Farnesyl diphosphate -> Diphosphate + Geranylgeranyl diphosphate + H+ | cytoplasmic | 2.5.1.29 | WP_010871319.1 | -
ATP + L-Aspartate => ADP + 4-Phospho-L-aspartate | L-Aspartate + ATP -> ADP + 4-Phospho-L-aspartate | cytoplasmic | 2.7.2.4 | WP_010874158.1 | -
all-trans-Polyprenyl diphosphate + 4-Hydroxybenzoate => 4-Hydroxy-3-polyprenylbenzoate + Diphosphate | all-trans-Polyprenyl diphosphate + 4-Hydroxybenzoate -> Diphosphate + 4-Hydroxy-3-polyprenylbenzoate | cytoplasmic | 2.5.1.39 | WP_010874074.1 | -
6-Hydroxyferuloyl-CoA <=> Scopoletin + CoA | 6-Hydroxyferuloyl-CoA <-> CoA + Scopoletin | cytoplasmic | - | - | -
ATP + 4-Coumarate + CoA => AMP + Diphosphate + p-Coumaroyl-CoA | CoA + ATP + 4-Coumarate -> Diphosphate + AMP + p-Coumaroyl-CoA | cytoplasmic | 1.1.1.299, 1.1.1.37 | WP_010873697.1 | -
(E)-Phenylacetaldoxime <=> (Z)-Phenylacetaldehyde oxime | (E)-Phenylacetaldoxime <-> (Z)-Phenylacetaldehyde oxime | cytoplasmic | 1.14.14.44 | - | -
Phytyl diphosphate + 2-Carboxy-1,4-naphthoquinone => 2-Phytyl-1,4-naphthoquinone + Diphosphate + CO2 | Phytyl diphosphate + 2-Carboxy-1,4-naphthoquinone + H+ -> Diphosphate + CO2 + 2-Phytyl-1,4-naphthoquinone | cytoplasmic | 2.5.1.130 | WP_010872655.1 | -
2-Phytyl-1,4-naphthoquinone + NADPH + H+ <=> Demethylphylloquinol + NADP+ | NADPH + H+ + 2-Phytyl-1,4-naphthoquinone <-> Demethylphylloquinol + NADP+ | cytoplasmic | 1.6.5.12 | WP_010872413.1 | -
2-C-Methyl-D-erythritol 4-phosphate + CTP => 4-(Cytidine 5'-diphospho)-2-C-methyl-D-erythritol + Diphosphate | CTP + 2-C-Methyl-D-erythritol 4-phosphate + H+ -> Diphosphate + 4-(Cytidine 5'-diphospho)-2-C-methyl-D-erythritol | cytoplasmic | 2.7.7.60 | WP_010873038.1 | -
4-(Cytidine 5'-diphospho)-2-C-methyl-D-erythritol + ATP <=> 2-Phospho-4-(cytidine 5'-diphospho)-2-C-methyl-D-erythritol + ADP | 4-(Cytidine 5'-diphospho)-2-C-methyl-D-erythritol + ATP <-> ADP + 2-Phospho-4-(cytidine 5'-diphospho)-2-C-methyl-D-erythritol + H+ | cytoplasmic | 2.7.1.148 | WP_010871293.1 | -
2-Phospho-4-(cytidine 5'-diphospho)-2-C-methyl-D-erythritol => 2-C-Methyl-D-erythritol 2,4-cyclodiphosphate + CMP | 2-Phospho-4-(cytidine 5'-diphospho)-2-C-methyl-D-erythritol -> 2-C-Methyl-D-erythritol 2,4-cyclodiphosphate + CMP | cytoplasmic | 4.6.1.12 | WP_010872096.1 | -
ATP + H2O => ADP + Orthophosphate | ATP + H2O -> ADP + Orthophosphate + H+ | cytoplasmic | 3.6.1.8, 3.6.1.15, 3.6.1.5 | WP_010871671.1 | -
Tetrangomycin => Tetrangulol + H2O | Tetrangomycin -> Tetrangulol + H2O | cytoplasmic | - | - | -
(13S,14R)-1,8-Dihydroxy-13-O-acetyl-N-methylcanadine <=> 4'-O-Desmethyl-3-O-acetylpapaveroxine + H+ | (13S,14R)-1,8-Dihydroxy-13-O-acetyl-N-methylcanadine <-> 4'-O-Desmethyl-3-O-acetylpapaveroxine + H+ | cytoplasmic | - | - | -
(2S)-2-Isopropyl-3-oxosuccinate + NADH + H+ => NAD+ + (2R,3S)-3-Isopropylmalate | (2S)-2-Isopropyl-3-oxosuccinate + NADH + H+ -> (2R,3S)-3-Isopropylmalate + NAD+ | cytoplasmic | 1.1.1.85 | WP_010872653.1 | -
(9Z,15Z)-(13S)-12,13-Epoxyoctadeca-9,11,15-trienoic acid + H2O <=> 9-Hydroxy-12-oxo-10(E),15(Z)-octadecadienoic acid | (9Z,15Z)-(13S)-12,13-Epoxyoctadeca-9,11,15-trienoic acid + H2O <-> 9-Hydroxy-12-oxo-10(E),15(Z)-octadecadienoic acid | cytoplasmic | - | - | -
Dopamine + H2O + Oxygen => 3,4-Dihydroxyphenylacetaldehyde + Ammonia + Hydrogen peroxide | Oxygen + Dopamine + H2O -> Ammonia + Hydrogen peroxide + 3,4-Dihydroxyphenylacetaldehyde | cytoplasmic | 1.4.3.21, 1.4.3.4, 1.4.9.2 | WP_010873371.1 | -
(E)-2-Methylbutanal oxime <=> (Z)-2-Methylbutanal oxime | (E)-2-Methylbutanal oxime <-> (Z)-2-Methylbutanal oxime | cytoplasmic | 1.14.14.41 | - | -
Chlorophyllide + NADP+ => Protochlorophyllide + NADPH + H+ | NADP+ + Chlorophyllide -> NADPH + Protochlorophyllide + H+ | cytoplasmic | 1.3.1.33 | WP_010873808.1 | -
Phosphatidate + H2O => 1,2-Diacyl-sn-glycerol + Orthophosphate | Phosphatidate + H2O -> 1,2-Diacyl-sn-glycerol + Orthophosphate | cytoplasmic | 6.3.2.17, 6.3.2.12 | WP_010872528.1 | -
ATP + 1,2-Diacyl-sn-glycerol => ADP + Phosphatidate | 1,2-Diacyl-sn-glycerol + ATP -> ADP + Phosphatidate + H+ | cytoplasmic | 2.7.1.107 | WP_010873505.1 | -
Phosphatidate + CoA => 1-Acyl-sn-glycerol 3-phosphate + Acyl-CoA | Phosphatidate + CoA -> Acyl-CoA + 1-Acyl-sn-glycerol 3-phosphate | cytoplasmic | 2.3.1.51 | WP_010873224.1 | -
CTP + Phosphatidate => Diphosphate + CDP-diacylglycerol | CTP + Phosphatidate + H+ -> CDP-diacylglycerol + Diphosphate | cytoplasmic | 2.7.7.41 | WP_010872218.1 | -
5-Amino-6-(1-D-ribitylamino)uracil + L-3,4-Dihydroxybutan-2-one 4-phosphate => 6,7-Dimethyl-8-(D-ribityl)lumazine + 2 H2O + Orthophosphate | L-3,4-Dihydroxybutan-2-one 4-phosphate + 5-Amino-6-(1-D-ribitylamino)uracil -> 6,7-Dimethyl-8-(D-ribityl)lumazine + Orthophosphate + 2 H2O + H+ | cytoplasmic | 2.5.1.78 | WP_010872197.1 | -
2 6,7-Dimethyl-8-(D-ribityl)lumazine => Riboflavin + 5-Amino-6-(1-D-ribitylamino)uracil | 2 6,7-Dimethyl-8-(D-ribityl)lumazine + H+ -> 5-Amino-6-(1-D-ribitylamino)uracil + Riboflavin | cytoplasmic | 2.5.1.9 | WP_010873257.1 | -